NAD metabolism in Yersinia enterocolitica FORC 002
Subsystem of AGORA2 Yersinia enterocolitica FORC 002, a genome-scale metabolic model of Yersinia enterocolitica FORC 002, version 2.01. It holds 19 reactions and 17 genes.

reaction | equation | compartment | EC | gene rule | PMID
ASPO1: L-aspartate oxidase | L-aspartate + Water + O2 → Hydrogen peroxide + Ammonium + Oxaloacetate | cytosol | 1.4.3.16 | Yersinia_enterocolitica_FORC_002__.RAST.CDS.3323 | -
ASPO5: L-aspartate oxidase | L-aspartate + Fumarate → proton + Iminoaspartate + Succinate | cytosol | 1.4.3.16 | - | -
QULNS: quinolinate synthase | Dihydroxyacetone phosphate + Iminoaspartate → 2 Water + hydrogenphosphate + quinolinate(2-) | cytosol | 4.1.99.- | Yersinia_enterocolitica_FORC_002__.RAST.CDS.1279 | -
NNDPR: Nicotinate-Nucleotide Diphosphorylase (Carboxylating) | 2 proton + 5-Phospho-alpha-D-ribose 1-diphosphate + quinolinate(2-) → Carbon dioxide + Nicotinate D-ribonucleotide + Diphosphate | cytosol | 2.4.2.19 | Yersinia_enterocolitica_FORC_002__.RAST.CDS.736 | -
NNATr: Nicotinate-Nucleotide Adenylyltransferase | ATP + proton + Nicotinate D-ribonucleotide → Deamino-NAD+ + Diphosphate | cytosol | 2.7.7.1, 2.7.7.18 | Yersinia_enterocolitica_FORC_002__.RAST.CDS.1197 | -
NADS1: NAD synthase (nh3) | ATP + Deamino-NAD+ + Ammonium → AMP + proton + Nicotinamide adenine dinucleotide + Diphosphate | cytosol | 6.3.1.5, 6.3.5.1 | Yersinia_enterocolitica_FORC_002__.RAST.CDS.3294 | -
NADS2: NAD Synthase (Glutamine-Hydrolysing) | ATP + Deamino-NAD+ + L-glutamine + Water → AMP + L-glutamate + proton + Nicotinamide adenine dinucleotide + Diphosphate | cytosol | 6.3.5.1 | Yersinia_enterocolitica_FORC_002__.RAST.CDS.3294 | -
NNDMBRT: Nicotinate-nucleotide dimethylbenzimidazole phosphoribosyltransferase | 5,6-Dimethylbenzimidazole + Nicotinate D-ribonucleotide → N1-(5-Phospho-alpha-D-ribosyl)-5,6-dimethylbenzimidazole + proton + Nicotinate | cytosol | 2.4.2.21 | Yersinia_enterocolitica_FORC_002__.RAST.CDS.1514 | -
NAPRT: NAPRTase | proton + Nicotinate + 5-Phospho-alpha-D-ribose 1-diphosphate → Nicotinate D-ribonucleotide + Diphosphate | cytosol | 2.4.2.11 | Yersinia_enterocolitica_FORC_002__.RAST.CDS.2706 | -
NT5C: Nicotinate D-Ribonucleotide Phosphohydrolase | Water + Nicotinate D-ribonucleotide → Nicotinate D-ribonucleoside + hydrogenphosphate | cytosol | 3.1.3.-, 3.1.3.5 | Yersinia_enterocolitica_FORC_002__.RAST.CDS.1267 or Yersinia_enterocolitica_FORC_002__.RAST.CDS.1138 | -
NP1_r: nucleotide phosphatase | proton + Nicotinate + alpha-D-Ribose 1-phosphate ⇌ Nicotinate D-ribonucleoside + hydrogenphosphate | cytosol | 2.4.2.1 | Yersinia_enterocolitica_FORC_002__.RAST.CDS.623 or Yersinia_enterocolitica_FORC_002__.RAST.CDS.2150 | -
ASPO6: L-aspartate oxidase | L-aspartate + O2 → Hydrogen peroxide + proton + Iminoaspartate | cytosol | 1.4.3.16 | Yersinia_enterocolitica_FORC_002__.RAST.CDS.3323 | -
NADK: NAD Kinase | ATP + Nicotinamide adenine dinucleotide → ADP + proton + Nicotinamide adenine dinucleotide phosphate | cytosol | 2.7.1.23 | Yersinia_enterocolitica_FORC_002__.RAST.CDS.3331 | -
NADK2: NAD kinase (dTTP) | dTTP + Nicotinamide adenine dinucleotide → dTDP + proton + Nicotinamide adenine dinucleotide phosphate | cytosol | 2.7.1.23 | Yersinia_enterocolitica_FORC_002__.RAST.CDS.3331 | -
NMNAT: nicotinamide-nucleotide adenylyltransferase | ATP + proton + NMN → Nicotinamide adenine dinucleotide + Diphosphate | cytosol | 2.7.7.1, 2.7.7.18 | Yersinia_enterocolitica_FORC_002__.RAST.CDS.631 | -
NMNPH: NMN phosphatase | ADP + proton + NMN → ATP + N-Ribosylnicotinamide | cytosol | 3.1.3.2 | Yersinia_enterocolitica_FORC_002__.RAST.CDS.631 | -
PNP: Purine-Nucleoside Phosphorylase | hydrogenphosphate + N-Ribosylnicotinamide ⇌ proton + Nicotinamide + alpha-D-Ribose 1-phosphate | cytosol | 2.4.2.-, 2.4.2.1 | Yersinia_enterocolitica_FORC_002__.RAST.CDS.2150 or Yersinia_enterocolitica_FORC_002__.RAST.CDS.623 | -
NNAM: nicotinamidase | Water + Nicotinamide → Nicotinate + Ammonium | cytosol | 3.5.1.19 | Yersinia_enterocolitica_FORC_002__.RAST.CDS.2343 | -
THD1: NAD(P) transhydrogenase (B-specific) | Nicotinamide adenine dinucleotide + Nicotinamide adenine dinucleotide phosphate - reduced ⇌ Nicotinamide adenine dinucleotide - reduced + Nicotinamide adenine dinucleotide phosphate | cytosol | 1.6.1.1 | Yersinia_enterocolitica_FORC_002__.RAST.CDS.128 or Yersinia_enterocolitica_FORC_002__.RAST.CDS.2144 or Yersinia_enterocolitica_FORC_002__.RAST.CDS.2145 | -

Genes: Yersinia_enterocolitica_FORC_002__.RAST.CDS.3323, Yersinia_enterocolitica_FORC_002__.RAST.CDS.3331, Yersinia_enterocolitica_FORC_002__.RAST.CDS.3294, Yersinia_enterocolitica_FORC_002__.RAST.CDS.2706, Yersinia_enterocolitica_FORC_002__.RAST.CDS.631, Yersinia_enterocolitica_FORC_002__.RAST.CDS.2343, Yersinia_enterocolitica_FORC_002__.RAST.CDS.1197, Yersinia_enterocolitica_FORC_002__.RAST.CDS.1514, Yersinia_enterocolitica_FORC_002__.RAST.CDS.736, Yersinia_enterocolitica_FORC_002__.RAST.CDS.623, Yersinia_enterocolitica_FORC_002__.RAST.CDS.2150, Yersinia_enterocolitica_FORC_002__.RAST.CDS.1267, Yersinia_enterocolitica_FORC_002__.RAST.CDS.1138, Yersinia_enterocolitica_FORC_002__.RAST.CDS.1279, Yersinia_enterocolitica_FORC_002__.RAST.CDS.128, Yersinia_enterocolitica_FORC_002__.RAST.CDS.2144, Yersinia_enterocolitica_FORC_002__.RAST.CDS.2145